MetaCyc:trans, trans-farnesyl diphosphate biosynthesis in an organism or community that the file does not name
Subsystem of Model Exported from COBRA Toolbox (emilpaulitz/PCM), a genome-scale metabolic model of an organism or community that the file does not name. It holds 7 reactions and 7 genes.

- [PR0101] Isopentenyl_diphosphate + Dimethylallyl_diphosphate + 0.448197 prot_standard => Diphosphate, Pyrophosphate + Geranyl_diphosphate in the chloroplast. dimethylallyltranstransferase_d0 (EC 2.5.1.1), no gene assigned.
- [PR0101] Isopentenyl_diphosphate + Geranyl_diphosphate + 18.2868 prot_G00655 => Diphosphate, Pyrophosphate + [PR010301] trans_trans-Farnesyl_diphosphate in the chloroplast. (2E,6E)-farnesyl diphosphate synthase (EC 2.5.1.10), encoded by ATAre_1_3G23470.
- [PR0101] Isopentenyl_diphosphate + Geranyl_diphosphate + 18.233 prot_G00790 => Diphosphate, Pyrophosphate + [PR010301] trans_trans-Farnesyl_diphosphate in the chloroplast. (2E,6E)-farnesyl diphosphate synthase (EC 2.5.1.10), encoded by ATAre_1_3G23500.
- [PR0101] Isopentenyl_diphosphate + Geranyl_diphosphate + 18.3294 prot_G00781 => Diphosphate, Pyrophosphate + [PR010301] trans_trans-Farnesyl_diphosphate in the chloroplast. (2E,6E)-farnesyl diphosphate synthase (EC 2.5.1.10), encoded by ATAre_1_3G23520.
- [PR0101] Isopentenyl_diphosphate + Geranyl_diphosphate + 18.1525 prot_G00947 => Diphosphate, Pyrophosphate + [PR010301] trans_trans-Farnesyl_diphosphate in the chloroplast. (2E,6E)-farnesyl diphosphate synthase (EC 2.5.1.10), encoded by ATAre_1_3G37900.
- [PR0101] Isopentenyl_diphosphate + Geranyl_diphosphate + 17.5828 prot_G00511 + 16.6321 prot_G01153 => Diphosphate, Pyrophosphate + [PR010301] trans_trans-Farnesyl_diphosphate in the chloroplast. (2E,6E)-farnesyl diphosphate synthase (EC 2.5.1.10), encoded by ATAre_1_2G18240 and ATAre_1_4G45000.
- [PR0101] Isopentenyl_diphosphate + Geranyl_diphosphate + 18.9518 prot_G01095 + 16.6321 prot_G01153 => Diphosphate, Pyrophosphate + [PR010301] trans_trans-Farnesyl_diphosphate in the chloroplast. (2E,6E)-farnesyl diphosphate synthase (EC 2.5.1.10), encoded by ATAre_1_4G43370 and ATAre_1_4G45000.